One subsystem of AGORA2 Aeromonas hydrophila SNUFPC A8, a genome-scale metabolic model of Aeromonas hydrophila SNUFPC A8, version 2.01: 340 reactions (part 2 of 2).

- Glycylphenylalanine [extracellular space] ⇌ Glycylphenylalanine [periplasm]. Glycylphenylalanine diffusion extracellular to periplasm, no gene assigned.
- ATP [cytosol] + Glycylphenylalanine [periplasm] + H2O [cytosol] → ADP [cytosol] + Glycylphenylalanine [cytosol] + H+ [cytosol] + phosphate [cytosol]. Glycyl-L-phenylalanine transport via ABC system, periplasmatic, no gene assigned.
- Glycylproline [extracellular space] ⇌ Glycylproline [periplasm]. Glycylproline diffusion extracellular to periplasm, no gene assigned.
- ATP [cytosol] + Glycylproline [periplasm] + H2O [cytosol] → ADP [cytosol] + Glycylproline [cytosol] + H+ [cytosol] + phosphate [cytosol]. Glycyl-L-proline transport via ABC system, periplasmatic, no gene assigned.
- Glycyl-L-tyrosine [extracellular space] ⇌ Glycyl-L-tyrosine [periplasm]. Glycyl-L-tyrosine diffusion extracellular to periplasm, no gene assigned.
- ATP [cytosol] + Glycyl-L-tyrosine [periplasm] + H2O [cytosol] → ADP [cytosol] + Glycyl-L-tyrosine [cytosol] + H+ [cytosol] + phosphate [cytosol]. Glycyl-L-tyrosine transport via ABC system, periplasmatic, no gene assigned.
- Glycine [extracellular space] ⇌ Glycine [periplasm]. Glycine diffusion extracellular to periplasm, no gene assigned.
- H2O [extracellular space] ⇌ H2O [periplasm]. Water diffusion extracellular to periplasm, no gene assigned.
- H2O [periplasm] ⇌ H2O [cytosol]. H2O Transport via Diffusion, periplasmatic, no gene assigned.
- Hexadecanoate (n-C16:0) [extracellular space] ⇌ Hexadecanoate (n-C16:0) [periplasm]. Hexadecanoate (n-C16:0) diffusion extracellular to periplasm, no gene assigned.
- H+ [periplasm] + Hexadecanoate (n-C16:0) [periplasm] → H+ [cytosol] + Hexadecanoate (n-C16:0) [cytosol]. Hexadecanoate transport via proton symport, periplasmatic, no gene assigned.
- ATP [cytosol] + H2O [cytosol] + Hg2+ [cytosol] → ADP [cytosol] + H+ [cytosol] + Hg2+ [periplasm] + phosphate [cytosol]. Mercury (Hg+2) ABC transporter, periplasmatic, no gene assigned.
- Hg2+ [extracellular space] ⇌ Hg2+ [periplasm]. Hg2+ diffusion extracellular to periplasm, no gene assigned.
- L-histidine [extracellular space] ⇌ L-histidine [periplasm]. L-histidine diffusion extracellular to periplasm, no gene assigned.
- ATP [cytosol] + H2O [cytosol] + L-histidine [periplasm] → ADP [cytosol] + H+ [cytosol] + L-histidine [cytosol] + phosphate [cytosol]. L-histidine transport via ABC system, periplasmatic (EC 3.6.3.21), no gene assigned.
- Hypoxanthine [extracellular space] ⇌ Hypoxanthine [periplasm]. Hypoxanthine diffusion extracellular to periplasm, no gene assigned.
- Hypoxanthine [periplasm] → Hypoxanthine [cytosol]. Hypoxanthine transport irreversible, periplasmatic, no gene assigned.
- H+ [extracellular space] ⇌ H+ [periplasm]. proton diffusion extracellular to periplasm, no gene assigned.
- L-isoleucine [extracellular space] ⇌ L-isoleucine [periplasm]. L-isoleucine diffusion extracellular to periplasm, no gene assigned.
- ATP [cytosol] + H2O [cytosol] + L-isoleucine [periplasm] → ADP [cytosol] + H+ [cytosol] + L-isoleucine [cytosol] + phosphate [cytosol]. L-isoleucine transport via ABC system, periplasmatic, no gene assigned.
- H+ [periplasm] + L-isoleucine [periplasm] ⇌ H+ [cytosol] + L-isoleucine [cytosol]. L-isoleucine reversible transport via proton symport, periplasmatic, no gene assigned.
- L-isoleucine [periplasm] + Sodium [periplasm] → L-isoleucine [cytosol] + Sodium [cytosol]. Transport of L-Isoleucine  via Sodium Symport, periplasmatic, no gene assigned.
- Indole [extracellular space] ⇌ Indole [periplasm]. Indole diffusion extracellular to periplasm, no gene assigned.
- H+ [periplasm] + Indole [periplasm] ⇌ H+ [cytosol] + Indole [cytosol]. Indole transport via proton symport, reversible, periplasmatic, no gene assigned.
- Inosine [extracellular space] ⇌ Inosine [periplasm]. Inosine diffusion extracellular to periplasm, no gene assigned.
- H+ [periplasm] + Inosine [periplasm] ⇌ H+ [cytosol] + Inosine [cytosol]. Inosine Transport in via Proton Symport, Reversible, periplasmatic, no gene assigned.
- Lactulose [extracellular space] ⇌ Lactulose [periplasm]. Lactulose diffusion extracellular to periplasm, no gene assigned.
- H+ [periplasm] + Lactulose [periplasm] ⇌ H+ [cytosol] + Lactulose [cytosol]. Lactulose transport via proton symport, periplasmatic, no gene assigned.
- D-lactate [extracellular space] ⇌ D-lactate [periplasm]. D-lactate diffusion extracellular to periplasm, no gene assigned.
- H+ [periplasm] + D-lactate [periplasm] ⇌ H+ [cytosol] + D-lactate [cytosol]. D-Lactate Transport via Proton Symport, periplasmatic, no gene assigned.
- L-lactate [extracellular space] ⇌ L-lactate [periplasm]. L-lactate diffusion extracellular to periplasm, no gene assigned.
- H+ [periplasm] + L-lactate [periplasm] ⇌ H+ [cytosol] + L-lactate [cytosol]. L-Lactate Reversible Transport via Proton Symport, periplasmatic, no gene assigned.
- L-leucine [extracellular space] ⇌ L-leucine [periplasm]. L-leucine diffusion extracellular to periplasm, no gene assigned.
- ATP [cytosol] + H2O [cytosol] + L-leucine [periplasm] → ADP [cytosol] + H+ [cytosol] + L-leucine [cytosol] + phosphate [cytosol]. L-leucine transport via ABC system, periplasmatic, no gene assigned.
- H+ [periplasm] + L-leucine [periplasm] ⇌ H+ [cytosol] + L-leucine [cytosol]. L-leucine reversible transport via proton symport, periplasmatic, no gene assigned.
- L-leucine [periplasm] + Sodium [periplasm] → L-leucine [cytosol] + Sodium [cytosol]. Transport of L-Leucine via Sodium Symport, periplasmatic, no gene assigned.
- Glycodeoxycholic Acid [extracellular space] ⇌ Glycodeoxycholic Acid [periplasm]. Glycodeoxycholic Acid diffusion extracellular to periplasm, no gene assigned.
- Maltohexaose [extracellular space] ⇌ Maltohexaose [periplasm]. Maltohexaose diffusion extracellular to periplasm, no gene assigned.
- ATP [cytosol] + H2O [cytosol] + Maltohexaose [periplasm] → ADP [cytosol] + H+ [cytosol] + Maltohexaose [cytosol] + phosphate [cytosol]. maltohexaose transport via ABC system, periplasmatic, no gene assigned.
- maltotriose [extracellular space] ⇌ maltotriose [periplasm]. maltotriose diffusion extracellular to periplasm, no gene assigned.
- ATP [cytosol] + H2O [cytosol] + maltotriose [periplasm] → ADP [cytosol] + H+ [cytosol] + maltotriose [cytosol] + phosphate [cytosol]. Maltotriose transport via ABC system, periplasmatic (EC 3.6.3), no gene assigned.
- Maltose [extracellular space] ⇌ Maltose [periplasm]. Maltose diffusion extracellular to periplasm, no gene assigned.
- ATP [cytosol] + H2O [cytosol] + Maltose [periplasm] → ADP [cytosol] + H+ [cytosol] + Maltose [cytosol] + phosphate [cytosol]. maltose transport via ABC system, periplasmatic (EC 3.6.3.19), no gene assigned.
- Maltose [periplasm] + Phosphoenolpyruvate [cytosol] → Maltose 6-phosphate [cytosol] + Pyruvate [cytosol]. maltose transport via PEP:Pyr PTS, periplasmatic, no gene assigned.
- L-malate [extracellular space] ⇌ L-malate [periplasm]. (S)-malate(2-) diffusion extracellular to periplasm, no gene assigned.
- 2 H+ [periplasm] + L-malate [periplasm] → 2 H+ [cytosol] + L-malate [cytosol]. Malate transport via proton symport (2 H), periplasmatic, no gene assigned.
- D-Mannose 6-phosphate [extracellular space] ⇌ D-Mannose 6-phosphate [periplasm]. D-Mannose 6-phosphate diffusion extracellular to periplasm, no gene assigned.
- D-Mannose 6-phosphate [periplasm] + 2 phosphate [cytosol] → D-Mannose 6-phosphate [cytosol] + 2 phosphate [periplasm]. Mannose-6-phosphate transport via phosphate antiport, periplasmatic, no gene assigned.
- mannotriose (beta-1,4) [extracellular space] ⇌ mannotriose (beta-1,4) [periplasm]. mannotriose (beta-1,4) diffusion extracellular to periplasm, no gene assigned.
- ATP [cytosol] + H2O [cytosol] + mannotriose (beta-1,4) [periplasm] → ADP [cytosol] + H+ [cytosol] + mannotriose (beta-1,4) [cytosol] + phosphate [cytosol]. mannotriose transport via ABC transporter, periplasmatic, no gene assigned.
- D-Mannose [extracellular space] ⇌ D-Mannose [periplasm]. D-Mannose diffusion extracellular to periplasm, no gene assigned.
- ATP [cytosol] + H2O [cytosol] + D-Mannose [periplasm] → ADP [cytosol] + H+ [cytosol] + D-Mannose [cytosol] + phosphate [cytosol]. mannose transport via ABC transporter, periplasmatic, no gene assigned.
- D-Mannose [periplasm] + Phosphoenolpyruvate [cytosol] → D-Mannose 6-phosphate [cytosol] + Pyruvate [cytosol]. D-mannose transport via PEP:Pyr PTS, periplasmatic, no gene assigned.
- methanol [extracellular space] ⇌ methanol [periplasm]. methanol diffusion extracellular to periplasm, no gene assigned.
- methanol [periplasm] ⇌ methanol [cytosol]. Methanol Diffusion, periplasmatic, no gene assigned.
- L-methionyl-L-alanine [extracellular space] ⇌ L-methionyl-L-alanine [periplasm]. L-methionyl-L-alanine diffusion extracellular to periplasm, no gene assigned.
- ATP [cytosol] + H2O [cytosol] + L-methionyl-L-alanine [periplasm] → ADP [cytosol] + H+ [cytosol] + L-methionyl-L-alanine [cytosol] + phosphate [cytosol]. L-methionyl-L-alanine transport via ABC system, periplasmatic, no gene assigned.
- L-methionine-R-sulfoxide [extracellular space] ⇌ L-methionine-R-sulfoxide [periplasm]. L-methionine-R-sulfoxide diffusion extracellular to periplasm, no gene assigned.
- ATP [cytosol] + H2O [cytosol] + L-methionine-R-sulfoxide [periplasm] → ADP [cytosol] + H+ [cytosol] + L-methionine-R-sulfoxide [cytosol] + phosphate [cytosol]. L-methionine R-oxide transport via ABC system, periplasmatic, no gene assigned.
- L-Methionine Sulfoxide [extracellular space] ⇌ L-Methionine Sulfoxide [periplasm]. L-Methionine Sulfoxide diffusion extracellular to periplasm, no gene assigned.
- ATP [cytosol] + H2O [cytosol] + L-Methionine Sulfoxide [periplasm] → ADP [cytosol] + H+ [cytosol] + L-Methionine Sulfoxide [cytosol] + phosphate [cytosol]. L-methionine S-oxide transport via ABC system, periplasmatic, no gene assigned.
- D-Methionine [extracellular space] ⇌ D-Methionine [periplasm]. D-Methionine diffusion extracellular to periplasm, no gene assigned.
- ATP [cytosol] + H2O [cytosol] + D-Methionine [periplasm] → ADP [cytosol] + H+ [cytosol] + D-Methionine [cytosol] + phosphate [cytosol]. D-methionine transport via ABC system, periplasmatic, no gene assigned.
- L-methionine [extracellular space] ⇌ L-methionine [periplasm]. L-methionine diffusion extracellular to periplasm, no gene assigned.
- ATP [cytosol] + H2O [cytosol] + L-methionine [periplasm] → ADP [cytosol] + H+ [cytosol] + L-methionine [cytosol] + phosphate [cytosol]. L-methionine transport via ABC system, periplasmatic, no gene assigned.
- H+ [periplasm] + L-methionine [periplasm] ⇌ H+ [cytosol] + L-methionine [cytosol]. L-methionine reversible transport via proton symport, periplasmatic, no gene assigned.
- magnesium [extracellular space] ⇌ magnesium [periplasm]. magnesium diffusion extracellular to periplasm, no gene assigned.
- ATP [cytosol] + H2O [cytosol] + magnesium [periplasm] → ADP [cytosol] + H+ [cytosol] + magnesium [cytosol] + phosphate [cytosol]. magnesium transport via ABC system, periplasmatic, no gene assigned.
- magnesium [cytosol] ⇌ magnesium [periplasm]. magnesium transport in/out via permease (no H+), periplasmatic, no gene assigned.
- Menaquinone 8 [cytosol] ⇌ Menaquinone 8 [periplasm]. Menaquinone Secretion/ Uptake (Menaquinone 8), periplasmatic, no gene assigned.
- Menaquinone 8 [extracellular space] ⇌ Menaquinone 8 [periplasm]. Menaquinone 8 diffusion extracellular to periplasm, no gene assigned.
- Mn2+ [extracellular space] ⇌ Mn2+ [periplasm]. Mn2+ diffusion extracellular to periplasm, no gene assigned.
- H+ [periplasm] + Mn2+ [periplasm] → H+ [cytosol] + Mn2+ [cytosol]. manganese transport in via proton symport, periplasmatic, no gene assigned.
- D-Mannitol [extracellular space] ⇌ D-Mannitol [periplasm]. D-Mannitol diffusion extracellular to periplasm, no gene assigned.
- D-Mannitol [periplasm] + Phosphoenolpyruvate [cytosol] → D-Mannitol 1-phosphate [cytosol] + Pyruvate [cytosol]. mannitol transport via PEP:Pyr PTS, periplasmatic, no gene assigned.
- Sodium [extracellular space] ⇌ Sodium [periplasm]. Sodium diffusion extracellular to periplasm, no gene assigned.
- H+ [periplasm] + Sodium [cytosol] ⇌ H+ [cytosol] + Sodium [periplasm]. Sodium Proton Antiporter (H:Na Is 1:1), periplasmatic, no gene assigned.
- Ammonium [periplasm] ⇌ Ammonium [cytosol]. Transport of Ammonium ion, periplasmatic, no gene assigned.
- Ammonium [extracellular space] ⇌ Ammonium [periplasm]. Ammonium diffusion extracellular to periplasm, no gene assigned.
- NMN [extracellular space] ⇌ NMN [periplasm]. NMN diffusion extracellular to periplasm, no gene assigned.
- NMN [periplasm] → NMN [cytosol]. NMN permease, periplasmatic, no gene assigned.
- Nitrite [extracellular space] ⇌ Nitrite [periplasm]. Nitrite diffusion extracellular to periplasm, no gene assigned.
- H+ [periplasm] + Nitrite [periplasm] → H+ [cytosol] + Nitrite [cytosol]. nitrite transport in via proton symport, irreversible, periplasmatic, no gene assigned.
- Nitrite [cytosol] + Nitrate [periplasm] → Nitrite [periplasm] + Nitrate [cytosol]. nitrate transport in via nitrite antiport, periplasmatic, no gene assigned.
- Nitrate [extracellular space] ⇌ Nitrate [periplasm]. Nitrate diffusion extracellular to periplasm, no gene assigned.
- O2 [periplasm] → O2 [cytosol]. O2 transport in via diffusion, periplasmatic, no gene assigned.
- O2 [extracellular space] ⇌ O2 [periplasm]. O2 diffusion extracellular to periplasm, no gene assigned.
- octadecanoate (n-C18:0) [extracellular space] ⇌ octadecanoate (n-C18:0) [periplasm]. octadecanoate (n-C18:0) diffusion extracellular to periplasm, no gene assigned.
- H+ [periplasm] + octadecanoate (n-C18:0) [periplasm] → H+ [cytosol] + octadecanoate (n-C18:0) [cytosol]. Octadecanoate transport via proton symport, periplasmatic, no gene assigned.
- Lead [extracellular space] ⇌ Lead [periplasm]. Lead diffusion extracellular to periplasm, no gene assigned.
- ATP [cytosol] + H2O [cytosol] + Lead [cytosol] → ADP [cytosol] + H+ [cytosol] + Lead [periplasm] + phosphate [cytosol]. Lead (Pb+2) ABC transporter, periplasmatic, no gene assigned.
- p-Cresol [extracellular space] ⇌ p-Cresol [periplasm]. p-Cresol diffusion extracellular to periplasm, no gene assigned.
- H+ [periplasm] + p-Cresol [periplasm] ⇌ H+ [cytosol] + p-Cresol [cytosol]. p-cresol transport via proton symport, periplasmatic, no gene assigned.
- Protoheme [extracellular space] ⇌ Protoheme [periplasm]. Protoheme diffusion extracellular to periplasm, no gene assigned.
- ATP [cytosol] + H2O [cytosol] + Protoheme [periplasm] → ADP [cytosol] + H+ [cytosol] + Protoheme [cytosol] + phosphate [cytosol]. Heme transport via ABC system, periplasmatic, no gene assigned.
- L-phenylalanine [extracellular space] ⇌ L-phenylalanine [periplasm]. L-phenylalanine diffusion extracellular to periplasm, no gene assigned.
- H+ [periplasm] + L-phenylalanine [periplasm] ⇌ H+ [cytosol] + L-phenylalanine [cytosol]. L-phenylalanine reversible transport via proton symport, periplasmatic, no gene assigned.
- Pimelate [extracellular space] ⇌ Pimelate [periplasm]. Pimelate diffusion extracellular to periplasm, no gene assigned.
- Pimelate [periplasm] ⇌ Pimelate [cytosol]. pimelate transport via diffusion, reversible, periplasmatic, no gene assigned.
- ATP [cytosol] + H2O [cytosol] + phosphate [periplasm] → ADP [cytosol] + H+ [cytosol] + 2 phosphate [cytosol]. phosphate transport via ABC system, periplasmatic, no gene assigned.
- H+ [periplasm] + phosphate [periplasm] → H+ [cytosol] + phosphate [cytosol]. PIt6b irreversible, periplasmatic, no gene assigned.
- 3 Sodium [periplasm] + phosphate [periplasm] → 3 Sodium [cytosol] + phosphate [cytosol]. PIt7ir, periplasmatic, no gene assigned.
- phosphate [extracellular space] ⇌ phosphate [periplasm]. hydrogenphosphate diffusion extracellular to periplasm, no gene assigned.
- (R)-Pantothenate [extracellular space] ⇌ (R)-Pantothenate [periplasm]. (R)-Pantothenate diffusion extracellular to periplasm, no gene assigned.
- Sodium [periplasm] + (R)-Pantothenate [periplasm] → Sodium [cytosol] + (R)-Pantothenate [cytosol]. Pantothenate sodium symporter, periplasmatic, no gene assigned.
- Diphosphate [cytosol] → Diphosphate [periplasm]. Diphosphate exporter, periplasmatic, no gene assigned.
- Diphosphate [extracellular space] ⇌ Diphosphate [periplasm]. Diphosphate diffusion extracellular to periplasm, no gene assigned.
- Phenylpropanoate [extracellular space] ⇌ Phenylpropanoate [periplasm]. Phenylpropanoate diffusion extracellular to periplasm, no gene assigned.
- H+ [periplasm] + Phenylpropanoate [periplasm] ⇌ H+ [cytosol] + Phenylpropanoate [cytosol]. 3-phenylpropionate transport via proton symport, reversible, periplasmatic, no gene assigned.
- L-proline [extracellular space] ⇌ L-proline [periplasm]. L-proline diffusion extracellular to periplasm, no gene assigned.
- ATP [cytosol] + H2O [cytosol] + L-proline [periplasm] → ADP [cytosol] + H+ [cytosol] + phosphate [cytosol] + L-proline [cytosol]. L-proline transport via ABC system, periplasmatic, no gene assigned.
- Sodium [periplasm] + L-proline [periplasm] ⇌ Sodium [cytosol] + L-proline [cytosol]. proline transporter, periplasmatic, no gene assigned.
- Putrescine [extracellular space] ⇌ Putrescine [periplasm]. Putrescine diffusion extracellular to periplasm, no gene assigned.
- ATP [cytosol] + H2O [cytosol] + Putrescine [periplasm] → ADP [cytosol] + H+ [cytosol] + phosphate [cytosol] + Putrescine [cytosol]. Putrescine-ABC transport, periplasmatic (EC 3.6.3.31), no gene assigned.
- R406 [extracellular space] ⇌ R406 [periplasm]. R406 diffusion extracellular to periplasm, no gene assigned.
- R788 (Fostamatinib) [extracellular space] ⇌ R788 (Fostamatinib) [periplasm]. R788 (Fostamatinib) diffusion extracellular to periplasm, no gene assigned.
- Riboflavin [extracellular space] ⇌ Riboflavin [periplasm]. Riboflavin diffusion extracellular to periplasm, no gene assigned.
- Sodium [periplasm] + Riboflavin [periplasm] ⇌ Sodium [cytosol] + Riboflavin [cytosol]. Riboflavin transport in via sodium symport reversible, periplasmatic, no gene assigned.
- D-ribose [extracellular space] ⇌ D-ribose [periplasm]. D-ribose diffusion extracellular to periplasm, no gene assigned.
- ATP [cytosol] + H2O [cytosol] + D-ribose [periplasm] → ADP [cytosol] + H+ [cytosol] + phosphate [cytosol] + D-ribose [cytosol]. D-ribose transport via ABC system, periplasmatic (EC 3.6.3.17), no gene assigned.
- ATP [cytosol] + H2O [cytosol] + D-ribose [cytosol] → ADP [cytosol] + H+ [cytosol] + phosphate [cytosol] + D-ribose [periplasm]. D-ribose transport out via ABC system, periplasmatic, no gene assigned.
- L-Rhamnose [extracellular space] ⇌ L-Rhamnose [periplasm]. L-Rhamnose diffusion extracellular to periplasm, no gene assigned.
- H+ [periplasm] + L-Rhamnose [periplasm] ⇌ H+ [cytosol] + L-Rhamnose [cytosol]. L-rhamnose transport via proton symport, periplasmatic, no gene assigned.
- Salicin [extracellular space] ⇌ Salicin [periplasm]. Salicin diffusion extracellular to periplasm, no gene assigned.
- Phosphoenolpyruvate [cytosol] + Salicin [periplasm] → Pyruvate [cytosol] + Salicin 6-phosphate [cytosol]. salicin transport via PEP:Pyr PTS, periplasmatic, no gene assigned.
- D-glucitol [extracellular space] ⇌ D-glucitol [periplasm]. D-glucitol diffusion extracellular to periplasm, no gene assigned.
- Phosphoenolpyruvate [cytosol] + D-glucitol [periplasm] → Pyruvate [cytosol] + D-Sorbitol 6-phosphate [cytosol]. D sorbitol transport via PEPPyr PTS, periplasmatic, no gene assigned.
- L-serine [extracellular space] ⇌ L-serine [periplasm]. L-serine diffusion extracellular to periplasm, no gene assigned.
- H+ [periplasm] + L-serine [periplasm] → H+ [cytosol] + L-serine [cytosol]. Major Facilitator (Mfs) Tcdb:2.A.18.8.1, periplasmatic, no gene assigned.
- L-serine [periplasm] ⇌ L-serine [cytosol]. Major Facilitator (Mfs) Tcdb:2.A.1.44.1, periplasmatic, no gene assigned.
- Siroheme [extracellular space] ⇌ Siroheme [periplasm]. Siroheme diffusion extracellular to periplasm, no gene assigned.
- ATP [cytosol] + H2O [cytosol] + Siroheme [periplasm] → ADP [cytosol] + H+ [cytosol] + phosphate [cytosol] + Siroheme [cytosol]. Siroheme transport via ABC system, periplasmatic, no gene assigned.
- sulfate [extracellular space] ⇌ sulfate [periplasm]. sulfate diffusion extracellular to periplasm, no gene assigned.
- ATP [cytosol] + H2O [cytosol] + sulfate [periplasm] → ADP [cytosol] + H+ [cytosol] + phosphate [cytosol] + sulfate [cytosol]. sulfate transport via ABC system, periplasmatic (EC 3.6.3.25), no gene assigned.
- Spermidine [extracellular space] ⇌ Spermidine [periplasm]. Spermidine diffusion extracellular to periplasm, no gene assigned.
- ATP [cytosol] + H2O [cytosol] + Spermidine [periplasm] → ADP [cytosol] + H+ [cytosol] + phosphate [cytosol] + Spermidine [cytosol]. spermidine transport via ABC system, periplasmatic (EC 3.6.3.31), no gene assigned.
- Succinate [extracellular space] ⇌ Succinate [periplasm]. Succinate diffusion extracellular to periplasm, no gene assigned.
- 2 H+ [periplasm] + Succinate [periplasm] → 2 H+ [cytosol] + Succinate [cytosol]. succinate transport via proton symport (2 H), periplasmatic, no gene assigned.
- H+ [periplasm] + Succinate [periplasm] ⇌ H+ [cytosol] + Succinate [cytosol]. succinate transport via proton symport, periplasmatic, no gene assigned.
- 3 H+ [periplasm] + Succinate [periplasm] → 3 H+ [cytosol] + Succinate [cytosol]. Succintate transport via proton symport (3 H), periplasmatic, no gene assigned.
- Sucrose [extracellular space] ⇌ Sucrose [periplasm]. Sucrose diffusion extracellular to periplasm, no gene assigned.
- Phosphoenolpyruvate [cytosol] + Sucrose [periplasm] → Pyruvate [cytosol] + Sucrose 6-phosphate [cytosol]. sucrose transport via PEP:Pyr PTS, periplasmatic, no gene assigned.
- Taurine [extracellular space] ⇌ Taurine [periplasm]. Taurine diffusion extracellular to periplasm, no gene assigned.
- taurocholate [extracellular space] ⇌ taurocholate [periplasm]. Taurocholate diffusion extracellular to periplasm, no gene assigned.
- taurochenodeoxycholate [extracellular space] ⇌ taurochenodeoxycholate [periplasm]. taurochenodeoxycholate diffusion extracellular to periplasm, no gene assigned.
- Taurodeoxycholic acid [extracellular space] ⇌ Taurodeoxycholic acid [periplasm]. Taurodeoxycholic acid diffusion extracellular to periplasm, no gene assigned.
- Thiamin [extracellular space] ⇌ Thiamin [periplasm]. Thiamin diffusion extracellular to periplasm, no gene assigned.
- ATP [cytosol] + H2O [cytosol] + Thiamin [periplasm] → ADP [cytosol] + H+ [cytosol] + phosphate [cytosol] + Thiamin [cytosol]. thiamine transport via ABC system, periplasmatic, no gene assigned.
- Thymidine [extracellular space] ⇌ Thymidine [periplasm]. Thymidine diffusion extracellular to periplasm, no gene assigned.
- H+ [periplasm] + Thymidine [periplasm] ⇌ H+ [cytosol] + Thymidine [cytosol]. Thymidine Transport in via Proton Symport Reversible, periplasmatic, no gene assigned.
- Trimethylamine N-oxide [extracellular space] ⇌ Trimethylamine N-oxide [periplasm]. Trimethylamine N-oxide diffusion extracellular to periplasm, no gene assigned.
- trimethylamine [extracellular space] ⇌ trimethylamine [periplasm]. trimethylamine diffusion extracellular to periplasm, no gene assigned.
- H+ [periplasm] + trimethylamine [periplasm] ⇌ H+ [cytosol] + trimethylamine [cytosol]. Trimethylamine transport via proton symport, reversible, periplasmatic, no gene assigned.
- Trehalose [extracellular space] ⇌ Trehalose [periplasm]. Trehalose diffusion extracellular to periplasm, no gene assigned.
- Phosphoenolpyruvate [cytosol] + Trehalose [periplasm] → Pyruvate [cytosol] + alpha,alpha-Trehalose 6-phosphate [cytosol]. trehalose transport via PEP:Pyr PTS, periplasmatic (EC 2.7.1.69), no gene assigned.
- L-tryptophan [extracellular space] ⇌ L-tryptophan [periplasm]. L-tryptophan diffusion extracellular to periplasm, no gene assigned.
- H+ [periplasm] + L-tryptophan [periplasm] ⇌ H+ [cytosol] + L-tryptophan [cytosol]. L-tryptophan reversible transport via proton symport, periplasmatic, no gene assigned.
- thiosulfate(2-) [extracellular space] ⇌ thiosulfate(2-) [periplasm]. thiosulfate(2-) diffusion extracellular to periplasm, no gene assigned.
- ATP [cytosol] + H2O [cytosol] + thiosulfate(2-) [periplasm] → ADP [cytosol] + H+ [cytosol] + phosphate [cytosol] + thiosulfate(2-) [cytosol]. thiosulfate transport via ABC system, periplasmatic (EC 3.6.3.25), no gene assigned.
- tetradecanoate (n-C14:0) [extracellular space] ⇌ tetradecanoate (n-C14:0) [periplasm]. tetradecanoate (n-C14:0) diffusion extracellular to periplasm, no gene assigned.
- H+ [periplasm] + tetradecanoate (n-C14:0) [periplasm] → H+ [cytosol] + tetradecanoate (n-C14:0) [cytosol]. Tetradecanoate transport via proton symport, periplasmatic, no gene assigned.
- L-tyrosine [extracellular space] ⇌ L-tyrosine [periplasm]. L-tyrosine diffusion extracellular to periplasm, no gene assigned.
- H+ [periplasm] + L-tyrosine [periplasm] ⇌ H+ [cytosol] + L-tyrosine [cytosol]. L-tyrosine reversible transport via proton symport, periplasmatic, no gene assigned.
- uracil [extracellular space] ⇌ uracil [periplasm]. uracil diffusion extracellular to periplasm, no gene assigned.
- H+ [periplasm] + uracil [periplasm] → H+ [cytosol] + uracil [cytosol]. uracil transport in via proton symport, periplasmatic, no gene assigned.
- Uridine [extracellular space] ⇌ Uridine [periplasm]. Uridine diffusion extracellular to periplasm, no gene assigned.
- H+ [periplasm] + Uridine [periplasm] ⇌ H+ [cytosol] + Uridine [cytosol]. Uridine Transport in via Proton Symport Reversible, periplasmatic, no gene assigned.
- L-valine [extracellular space] ⇌ L-valine [periplasm]. L-valine diffusion extracellular to periplasm, no gene assigned.
- ATP [cytosol] + H2O [cytosol] + L-valine [periplasm] → ADP [cytosol] + H+ [cytosol] + phosphate [cytosol] + L-valine [cytosol]. L-valine transport via ABC system, periplasmatic, no gene assigned.
- H+ [periplasm] + L-valine [periplasm] ⇌ H+ [cytosol] + L-valine [cytosol]. L-valine reversible transport via proton symport, periplasmatic, no gene assigned.
- Sodium [periplasm] + L-valine [periplasm] → Sodium [cytosol] + L-valine [cytosol]. L-Valine Transport in via Sodium Symport, periplasmatic, no gene assigned.
- Xanthine [extracellular space] ⇌ Xanthine [periplasm]. Xanthine diffusion extracellular to periplasm, no gene assigned.
- H+ [periplasm] + Xanthine [periplasm] → H+ [cytosol] + Xanthine [cytosol]. xanthine transport in via proton symport, periplasmatic, no gene assigned.

Subsystem: Transport, periplasmatic